glyoxylate assimilation in Phycisphaera mikurensis
Subsystem of Phycisphaera-mikurensis (paromita98/RECONSTRUCTION-OF-GENOME-SCALE-METABOLIC-MODEL), a genome-scale metabolic model of Phycisphaera mikurensis. It holds 5 reactions and 4 genes.

reaction | equation | compartment | EC | gene rule | PMID
carbonate hydro-lyase (carbon-dioxide-forming) | H+ + H2CO3 <=> CO2 + H2O | cytosol | 4.2.1.1 | NC_017080_1_1963276_1964472 | -
3-oxopropanoate:NADP+ oxidoreductase (CoA-malonylating) | NADP + CoA + 3-Oxopropanoate <=> H+ + NADPH + Malonyl-CoA | cytosol | 1.2.1.18 | - | -
Acetyl-CoA carbon-dioxide ligase | Acetyl-CoA + carboxybiotin => Malonyl-CoA + BIOT | cytosol | 2.1.3.15 | NC_017080_1_1260797_1259979 and NC_017080_1_654423_653443 | -
biotin-carboxyl-carrier-protein:carbon-dioxide ligase (ADP-forming) | ATP + H2CO3 + Holo-[carboxylase] => H+ + ADP + Phosphate + Carboxybiotin-carboxyl-carrier protein | cytosol | 6.3.4.14 | NC_017080_1_2480058_2478727 | -
Acetyl-CoA:carbon-dioxide ligase (ADP-forming) | Acetyl-CoA + Carboxybiotin-carboxyl-carrier protein => Malonyl-CoA + Holo-[carboxylase] | cytosol | 2.1.3.15 | NC_017080_1_1260797_1259979 and NC_017080_1_654423_653443 | -

Genes: NC_017080_1_1963276_1964472, NC_017080_1_1260797_1259979, NC_017080_1_654423_653443, NC_017080_1_2480058_2478727